A KEGG organism pathway
Organism: Cronobacter malonaticus LMG 23826 (Prokaryotes > Bacteria > Enterobacteria > Cronobacter)
Genes are placed on KEGG's reference pathway by orthology. The organism may not use every step.

Reaction sequence 1:
Step 1: D-Fructose 6-phosphate => D-Glucosamine 6-phosphate. L-Glutamine + D-Fructose 6-phosphate <=> L-Glutamate + D-Glucosamine 6-phosphate (R00768, EC 2.6.1.16). Catalysed by glutamine---fructose-6-phosphate transaminase (isomerizing): AFK66_019860.
Step 2: D-Glucosamine 6-phosphate => alpha-D-Glucosamine 1-phosphate. alpha-D-Glucosamine 1-phosphate <=> D-Glucosamine 6-phosphate (R02060, EC 5.4.2.10). Catalysed by phosphoglucosamine mutase: glmM (AFK66_017820).
Step 3: alpha-D-Glucosamine 1-phosphate => N-Acetyl-alpha-D-glucosamine 1-phosphate. Acetyl-CoA + alpha-D-Glucosamine 1-phosphate <=> CoA + N-Acetyl-alpha-D-glucosamine 1-phosphate (R05332, EC 2.3.1.157). Catalysed by bifunctional UDP-N-acetylglucosamine pyrophosphorylase / glucosamine-1-phosphate N-acetyltransferase: glmU (AFK66_019865).
Step 4: N-Acetyl-alpha-D-glucosamine 1-phosphate => UDP-N-acetyl-alpha-D-glucosamine. UTP + N-Acetyl-alpha-D-glucosamine 1-phosphate <=> Diphosphate + UDP-N-acetyl-alpha-D-glucosamine (R00416, EC 2.7.7.23). Catalysed by bifunctional UDP-N-acetylglucosamine pyrophosphorylase / glucosamine-1-phosphate N-acetyltransferase: glmU.
Step 5: UDP-N-acetyl-alpha-D-glucosamine => UDP-N-acetyl-3-(1-carboxyvinyl)-D-glucosamine. Phosphoenolpyruvate + UDP-N-acetyl-alpha-D-glucosamine <=> UDP-N-acetyl-3-(1-carboxyvinyl)-D-glucosamine + Orthophosphate (R00660, EC 2.5.1.7). Catalysed by UDP-N-acetylglucosamine 1-carboxyvinyltransferase: AFK66_017895.
Step 6: UDP-N-acetyl-3-(1-carboxyvinyl)-D-glucosamine => UDP-N-acetylmuramate. UDP-N-acetylmuramate + NAD+ <=> UDP-N-acetyl-3-(1-carboxyvinyl)-D-glucosamine + NADH + H+ (R03191, EC 1.3.1.98). Catalysed by UDP-N-acetylmuramate dehydrogenase: murB (AFK66_018510). Alternatively: UDP-N-acetylmuramate + NADP+ <=> UDP-N-acetyl-3-(1-carboxyvinyl)-D-glucosamine + NADPH + H+ (R03192, EC 1.3.1.98). Catalysed by UDP-N-acetylmuramate dehydrogenase: murB.

Reaction sequence 2:
Step 1: Sedoheptulose 7-phosphate <=> D-glycero-beta-D-manno-Heptose 7-phosphate (R05645, EC 5.3.1.28). Catalysed by D-sedoheptulose 7-phosphate isomerase: gmhA (AFK66_015470).
Step 2: D-glycero-beta-D-manno-Heptose 7-phosphate => D-glycero-beta-D-manno-Heptose 1,7-bisphosphate. ATP + D-glycero-beta-D-manno-Heptose 7-phosphate <=> ADP + D-glycero-beta-D-manno-Heptose 1,7-bisphosphate (R05646, EC 2.7.1.167). Catalysed by D-beta-D-heptose 7-phosphate kinase / D-beta-D-heptose 1-phosphate adenosyltransferase: AFK66_003045.
Step 3: D-glycero-beta-D-manno-Heptose 1,7-bisphosphate => D-glycero-beta-D-manno-Heptose 1-phosphate. D-glycero-beta-D-manno-Heptose 1,7-bisphosphate + H2O <=> D-glycero-beta-D-manno-Heptose 1-phosphate + Orthophosphate (R05647, EC 3.1.3.82). Catalysed by D-glycero-D-manno-heptose 1,7-bisphosphate phosphatase: AFK66_015565.
Step 4: D-glycero-beta-D-manno-Heptose 1-phosphate => ADP-D-glycero-beta-D-manno-heptose. ATP + D-glycero-beta-D-manno-Heptose 1-phosphate <=> Diphosphate + ADP-D-glycero-beta-D-manno-heptose (R05644, EC 2.7.7.70). Catalysed by D-beta-D-heptose 7-phosphate kinase / D-beta-D-heptose 1-phosphate adenosyltransferase: AFK66_003045.
Step 5: ADP-D-glycero-beta-D-manno-heptose <=> ADP-L-glycero-beta-D-manno-heptose (R05176, EC 5.1.3.20). Catalysed by ADP-L-glycero-D-manno-heptose 6-epimerase: rfaD (AFK66_000440).

Reaction sequence 3:
Step 1: D-Ribulose 5-phosphate => D-Arabinose 5-phosphate. D-Arabinose 5-phosphate <=> D-Ribulose 5-phosphate (R01530, EC 5.3.1.13). Catalysed by arabinose-5-phosphate isomerase: AFK66_017935.
Step 2: D-Arabinose 5-phosphate => 3-Deoxy-D-manno-octulosonate 8-phosphate. 3-Deoxy-D-manno-octulosonate 8-phosphate + Orthophosphate <=> Phosphoenolpyruvate + D-Arabinose 5-phosphate + H2O (R03254, EC 2.5.1.55). Catalysed by 2-dehydro-3-deoxyphosphooctonate aldolase (KDO 8-P synthase): AFK66_008180.
Step 3: 3-Deoxy-D-manno-octulosonate 8-phosphate => 3-Deoxy-D-manno-octulosonate. 3-Deoxy-D-manno-octulosonate 8-phosphate + H2O <=> 3-Deoxy-D-manno-octulosonate + Orthophosphate (R03350, EC 3.1.3.45). Catalysed by 3-deoxy-D-manno-octulosonate 8-phosphate phosphatase (KDO 8-P phosphatase): AFK66_017940.
Step 4: 3-Deoxy-D-manno-octulosonate => CMP-3-deoxy-D-manno-octulosonate. CTP + 3-Deoxy-D-manno-octulosonate <=> Diphosphate + CMP-3-deoxy-D-manno-octulosonate (R03351, EC 2.7.7.38). Catalysed by 3-deoxy-manno-octulosonate cytidylyltransferase (CMP-KDO synthetase): AFK66_012660.

Reaction sequence 4:
Step 1: D-Glucose 1-phosphate => dTDP-glucose. dTTP + D-Glucose 1-phosphate <=> Diphosphate + dTDP-glucose (R02328, EC 2.7.7.24). Catalysed by glucose-1-phosphate thymidylyltransferase: AFK66_023105.
Step 2: dTDP-glucose => dTDP-4-oxo-6-deoxy-D-glucose. dTDP-glucose <=> dTDP-4-oxo-6-deoxy-D-glucose + H2O (R06513, EC 4.2.1.46). Catalysed by dTDP-glucose 4,6-dehydratase: AFK66_023110.
Step 3: dTDP-4-oxo-6-deoxy-D-glucose => dTDP-4-amino-4,6-dideoxy-D-galactose. dTDP-4-amino-4,6-dideoxy-D-galactose + 2-Oxoglutarate <=> dTDP-4-oxo-6-deoxy-D-glucose + L-Glutamate (R04438, EC 2.6.1.59). Catalysed by dTDP-4-amino-4,6-dideoxygalactose transaminase: AFK66_018825.
Step 4: dTDP-4-amino-4,6-dideoxy-D-galactose => dTDP-4-acetamido-4,6-dideoxy-alpha-D-galactose. Acetyl-CoA + dTDP-4-amino-4,6-dideoxy-D-galactose <=> CoA + dTDP-4-acetamido-4,6-dideoxy-alpha-D-galactose (R10142, EC 2.3.1.210). Catalysed by dTDP-4-amino-4,6-dideoxy-D-galactose acyltransferase: AFK66_018830.

Reaction sequence 5:
Step 1: alpha-D-Glucose => alpha-D-Glucose 6-phosphate. ATP + alpha-D-Glucose <=> ADP + alpha-D-Glucose 6-phosphate (R01786, EC 2.7.1.2). Catalysed by glucokinase: glk (AFK66_005200).
Step 2: alpha-D-Glucose 6-phosphate => D-Glucose 1-phosphate. D-Glucose 1-phosphate <=> alpha-D-Glucose 6-phosphate (R00959, EC 5.4.2.2). Catalysed by phosphoglucomutase: AFK66_013695.
Step 3: D-Glucose 1-phosphate => UDP-glucose. UTP + D-Glucose 1-phosphate <=> Diphosphate + UDP-glucose (R00289, EC 2.7.7.9). Catalysed by UTP--glucose-1-phosphate uridylyltransferase: AFK66_006890, AFK66_008325.

Reaction sequence 6:
Step 1: D-Fructose 6-phosphate <=> D-Mannose 6-phosphate. D-Mannose 6-phosphate <=> D-Fructose 6-phosphate (R00772, EC 5.3.1.8). Catalysed by mannose-6-phosphate isomerase: AFK66_008815, AFK66_010315.
Step 2: D-Mannose 6-phosphate <=> D-Mannose 1-phosphate (R01818, EC 5.4.2.8). Catalysed by phosphomannomutase: AFK66_006855.
Step 3: D-Mannose 1-phosphate => GDP-mannose. GTP + D-Mannose 1-phosphate <=> Diphosphate + GDP-mannose (R00885, EC 2.7.7.13). Catalysed by mannose-1-phosphate guanylyltransferase: cpsB (AFK66_006850).

Reaction sequence 7:
Step 1: alpha-D-Galactose => alpha-D-Galactose 1-phosphate. ATP + alpha-D-Galactose <=> ADP + alpha-D-Galactose 1-phosphate (R01092, EC 2.7.1.6). Catalysed by galactokinase: AFK66_013420.
Step 2: alpha-D-Galactose 1-phosphate => UDP-alpha-D-galactose. UDP-glucose + alpha-D-Galactose 1-phosphate <=> D-Glucose 1-phosphate + UDP-alpha-D-galactose (R00955, EC 2.7.7.12). Catalysed by UDPglucose--hexose-1-phosphate uridylyltransferase: AFK66_013415.

Reaction sequence 8:
Step 1: GDP-mannose => GDP-4-dehydro-6-deoxy-D-mannose. GDP-mannose <=> GDP-4-dehydro-6-deoxy-D-mannose + H2O (R00888, EC 4.2.1.47). Catalysed by GDPmannose 4,6-dehydratase: AFK66_006830.
Step 2: GDP-4-dehydro-6-deoxy-D-mannose => GDP-L-fucose. GDP-L-fucose + NADP+ <=> GDP-4-dehydro-6-deoxy-D-mannose + NADPH + H+ (R05692, EC 1.1.1.271). Catalysed by GDP-L-fucose synthase: AFK66_006835.

Reaction sequence 9:
Step 1: UDP-glucose => UDP-glucuronate. UDP-glucose + H2O + 2 NAD+ <=> UDP-glucuronate + 2 NADH + 2 H+ (R00286, EC 1.1.1.22). Catalysed by UDPglucose 6-dehydrogenase: AFK66_008330.
Step 2: UDP-glucuronate <=> UDP-D-galacturonate (R01385, EC 5.1.3.6). Catalysed by UDP-glucuronate 4-epimerase: AFK66_008335.

Reaction sequence 10:
Step 1: UDP-N-acetyl-alpha-D-glucosamine <=> UDP-N-acetyl-D-mannosamine (R00420, EC 5.1.3.14). Catalysed by UDP-N-acetylglucosamine 2-epimerase (non-hydrolysing): AFK66_018840.
Step 2: UDP-N-acetyl-D-mannosamine => UDP-N-acetyl-D-mannosaminouronate. UDP-N-acetyl-D-mannosamine + 2 NAD+ + H2O <=> UDP-N-acetyl-D-mannosaminouronate + 2 NADH + 2 H+ (R03317, EC 1.1.1.336). Catalysed by UDP-N-acetyl-D-mannosaminuronic acid dehydrogenase: wecC (AFK66_018835).

Reaction sequence 11 (genes listed for only part of it):
Step 1: Sedoheptulose 7-phosphate <=> D-glycero-alpha-D-manno-Heptose 7-phosphate (R09769, EC 5.3.1.28). Catalysed by D-sedoheptulose 7-phosphate isomerase: gmhA.
Step 2: D-glycero-alpha-D-manno-Heptose 7-phosphate => D-glycero-alpha-D-manno-Heptose 1,7-bisphosphate. Reaction R09770. No gene is listed for this step.
Step 3: D-glycero-alpha-D-manno-Heptose 1,7-bisphosphate => D-glycero-alpha-D-manno-Heptose 1-phosphate. D-glycero-alpha-D-manno-Heptose 1,7-bisphosphate + H2O <=> D-glycero-alpha-D-manno-Heptose 1-phosphate + Orthophosphate (R09771, EC 3.1.3.83). Catalysed by D-glycero-D-manno-heptose 1,7-bisphosphate phosphatase: AFK66_015565.
Step 4: D-glycero-alpha-D-manno-Heptose 1-phosphate => GDP-D-glycero-alpha-D-manno-heptose. Reaction R09772. No gene is listed for this step.

Further reactions:
- 1,6-Anhydro-N-acetyl-beta-muramate => N-Acetylmuramic acid 6-phosphate. ATP + 1,6-Anhydro-N-acetyl-beta-muramate + H2O <=> ADP + N-Acetylmuramic acid 6-phosphate (R12755, EC 2.7.1.170). Catalysed by anhydro-N-acetylmuramic acid kinase: anmK (AFK66_010490).
- UDP-glucose <=> UDP-alpha-D-galactose (R00291, EC 5.1.3.2). Catalysed by UDP-glucose 4-epimerase: AFK66_013410.
- D-Glucose 1-phosphate => ADP-glucose. ATP + D-Glucose 1-phosphate <=> Diphosphate + ADP-glucose (R00948, EC 2.7.7.27). Catalysed by glucose-1-phosphate adenylyltransferase: glgC (AFK66_001265).
- alpha-D-Glucose 6-phosphate <=> D-Fructose 6-phosphate (R13199, EC 5.3.1.9). Catalysed by glucose-6-phosphate isomerase: pgi (AFK66_002015).
- D-Fructose => D-Fructose 6-phosphate. ATP + D-Fructose <=> ADP + D-Fructose 6-phosphate (R00760, EC 2.7.1.4). Catalysed by fructokinase: AFK66_014885, AFK66_017635.

This pathway is Biosynthesis of nucleotide sugars - Cronobacter malonaticus LMG 23826.
KEGG pathway cmj01250
Class: Pathway map

Modules complete in this genome:
- CMP-KDO biosynthesis, ribulose-5P => CMP-KDO (M00063)
- ADP-LDmanHep biosynthesis, sedoheptulose-7P => ADP-LDmanHep (M00064)
- UDP-Glc biosynthesis, Glc => UDP-Glc (M00549)
- UDP-Gal biosynthesis, Gal => UDP-Gal (M00554)
- UDP-GlcNAc biosynthesis, prokaryotes, Fru-6P => UDP-GlcNAc (M00909)
- UDP-MurNAc biosynthesis, Fru-6P => UDP-MurNAc (M00995)
- GDP-L-Fuc biosynthesis, GDP-Man => GDP-L-Fuc (M01016)
- UDP-GlcA/GalA biosynthesis, UDP-Glc => UDP-GlcA => UDP-GalA (M00999)
- UDP-ManNAcA biosynthesis, UDP-GlcNAc => UDP-ManNAcA (M01014)
- dTDP-D-Fuc4NAc biosynthesis, Glc-1P => dTDP-D-Fuc4NAc (M01025)
- GDP-Man biosynthesis, Fru-6P => GDP-Man (M01000)
